Beta-alanine metabolism in Paraclostridium bifermentans WYM
Subsystem of AGORA2 Paraclostridium bifermentans WYM, a genome-scale metabolic model of Paraclostridium bifermentans WYM, version 2.01. It holds 3 reactions and 1 gene.
Reactions are grouped by the subsystem they have in other AGORA2 strains.

- 4-Aminobutanal + H2O + NAD+ -> 4-Aminobutanoate + 2 H+ + NADH in the cytoplasm. Aminobutyraldehyde Dehydrogenase (EC 1.2.1.-, 1.2.1.19, 1.2.1.3), encoded by Paraclostridium_bifermentans_WYM__.RAST.CDS.3236. Rhea 19108; KEGG R02549; MetaNetX MNXR95191.
- 4-Aminobutanal + H2O + NADP+ <-> 4-Aminobutanoate + 2 H+ + NADPH in the cytoplasm. 4-Aminobutyraldehyde:nad[c]+ oxidoreductase (EC 1.2.1.3), encoded by Paraclostridium_bifermentans_WYM__.RAST.CDS.3236. MetaNetX MNXR14923.
- beta-Aminopropion aldehyde + H2O + NAD+ -> beta-alanine + 2 H+ + NADH in the cytoplasm. Beta-Aminopropion Aldehyde:NAD+ Oxidoreductase, encoded by Paraclostridium_bifermentans_WYM__.RAST.CDS.3236. MetaNetX MNXR95891.